One subsystem of Path2Models BMID000000141641, a genome-scale metabolic model of Acholeplasma laidlawii (strain PG-8A): 2 reactions and 3 genes.
The model assigns no subsystems; reactions are grouped by the KEGG pathway of their KEGG reaction, so a group may be only a fragment of its pathway. Arrows are two-way because the pipeline did not curate directions.

reaction | equation | compartment | EC | gene rule | PMID
L-tyrosine:2-oxoglutarate aminotransferase | 2-oxoglutarate + L-tyrosine zwitterion <=> 3-(4-hydroxyphenyl)pyruvate + L-glutamate | intracellular | 2.6.1.1, 2.6.1.5, 2.6.1.57, 2.6.1.9 | ACL_RS00115 [ACL_0022] | -
Prephenate:NAD+ oxidoreductase(decarboxylating) | prephenate + NAD(+) <=> NADH(2-) + CO(2) + 3-(4-hydroxyphenyl)pyruvate | intracellular | 1.3.1.12, 1.3.1.43, 1.3.1.52 | ACL_RS01065 [ACL_0216] or MetaCyc_GI40_216_MONOMER | -

Genes: ACL_RS00115, ACL_RS01065, MetaCyc_GI40_216_MONOMER

Subsystem: Novobiocin biosynthesis